One subsystem of 1305786.3 (emmamglass/ProbioticsAndWomensHealth), a genome-scale metabolic model of Kingella kingae KK12: 16 reactions and 14 genes.
The model file names no subsystems; reactions are grouped by the subsystem or pathway that their identifiers have in BiGG, VMH, KEGG or MetaCyc, so a group may be only a fragment of its pathway.
The model names genes by KEGG entries, such as kki:KKKWG1_2080. These are probably homologs, not this organism's own genes.

- H2O + GTP → Formamidopyrimidine nucleoside triphosphate + H+ in the cytosol. Gtp 8,9-Hydrolase (EC 3.5.4.16), encoded by kki:KKKWG1_2080 or fnf:BSQ88_09570.
- H2O + Formamidopyrimidine nucleoside triphosphate ⇌ Formate + 2,5-Diaminopyrimidine nucleoside triphosphate + H+ in the cytosol. Formamidopyrimidine Nucleoside Triphosphate Amidohydrolase (EC 3.5.4.16), encoded by kki:KKKWG1_2080 or fnf:BSQ88_09570.
- 2,5-Diaminopyrimidine nucleoside triphosphate ⇌ 2,5-Diamino-6-(5'-triphosphoryl-3',4'-trihydroxy-2'-oxopentyl)- amino-4-oxopyrimidine in the cytosol. 2,5-Diaminopyrimidine Nucleoside Triphosphate Mutase (EC 3.5.4.16), encoded by kki:KKKWG1_2080 or fnf:BSQ88_09570.
- 2,5-Diamino-6-(5'-triphosphoryl-3',4'-trihydroxy-2'-oxopentyl)- amino-4-oxopyrimidine → H2O + 7,8-Dihydroneopterin 3'-triphosphate in the cytosol. 2-Amino-4-Hydroxy-6-(Erythro-1,2,3-Trihydroxypropyl) Dihydropteridine Triphosphate Hydrolase (EC 3.5.4.16), encoded by kki:KKKWG1_2080 or fnf:BSQ88_09570.
- 7,8-Dihydroneopterin 3'-triphosphate ⇌ Triphosphate + 6-Pyruvoyltetrahydropterin in the cytosol. 2-Amino-4-Hydroxy-6-(Erythro-1,2,3-Trihydroxypropyl) Dihydropteridine Triphosphate Lyase (EC 4.2.3.12), encoded by kki:KKKWG1_1194.
- H2O + 7,8-Dihydroneopterin 3'-triphosphate ⇌ 2-amino-4-oxo-3,4,5,6,7,8-hexahydropteridine-6-carboxylate + Acetaldehyde + H+ + Triphosphate in the cytosol. 7,8-Dihydroneopterin 3'-Triphosphate Acetaldehyde-Lyase (6-Carboxy-5,6,7,8-Tetrahydropterin And Triphosphate-Forming) (EC 4.1.2.50), encoded by kki:KKKWG1_1194.
- H2O + 7,8-Dihydroneopterin 3'-triphosphate → Dihydroneopterin phosphate + PPi + H+ in the cytosol. Dihydroneopterin triphosphate pyrophosphatase (EC 3.6.1.-, 3.6.1.67), encoded by kki:KKKWG1_1780.
- Dihydroneopterin ⇌ Glycolaldehyde + 6-hydroxymethyl dihydropterin in the cytosol. Dihydroneopterin Aldolase (EC 4.1.2.25), encoded by kki:KKKWG1_1117.
- ATP + 6-hydroxymethyl dihydropterin ⇌ 2-Amino-4-hydroxy-6-hydroxymethyl-7-8-dihydropteridinediphosphate + AMP + 2 H+ in the cytosol. 2-amino-4-hydroxy-6-hydroxymethyldihydropteridine diphosphokinase (EC 2.7.6.3), encoded by kki:KKKWG1_0713.
- ABEE + 2-Amino-4-hydroxy-6-hydroxymethyl-7-8-dihydropteridinediphosphate → PPi + Dihydropteroate in the cytosol. (2-amino-4-hydroxy-7,8-dihydropteridin-6-yl)methyl-diphosphate:4-aminobenzoate 2-amino-4-hydroxydihydropteridine-6-methenyltransferase (EC 2.5.1.15), encoded by cste:H3L98_06110.
- Dihydropteroate + ATP + L-Glutamate → Dihydrofolate + ADP + Phosphate + H+ in the cytosol. 7,8-dihydrofolate synthetase (EC 6.3.2.12, 6.3.2.17), encoded by kki:KKKWG1_0982 or koa:H3L93_08340.
- ABEE + 6-hydroxymethyl dihydropterin ⇌ H2O + Dihydropteroate in the cytosol. 2-Amino-4-hydroxy-6-hydroxymethyl-7,8-dihydropteridine:4- (EC 2.5.1.15), encoded by cste:H3L98_06110.
- H2O + GTP → 8-amino-2,12,12-trihydroxy-4,4a,5a,6,9,10,11,11a,12,12a-decahydro-[1,3,2]dioxaphosphinino[4',5':5,6]pyrano[3,2-g]pteridine 2-oxide + PPi + H+ in the cytosol. Molybdenum Cofactor Biosynthesis Protein 1 (EC 4.1.99.18), encoded by mtuh:I917_06110.
- L-Glutamine + Chorismate ⇌ ADC + L-Glutamate in the cytosol. Aminodeoxychorismate Synthase (EC 2.6.1.85), encoded by rha:RHA1_ro06665 or roa:Pd630_LPD03332 or kki:KKKWG1_0996.
- ADC → Pyruvate + H+ + ABEE in the cytosol. Aminodeoxychorismate Lyase (EC 4.1.3.38), encoded by kki:KKKWG1_0996.
- 2-amino-4-oxo-4,7-dihydro-3H-pyrrolo[2,3-d]pyrimidine-5-carboxylate + ATP + NH3 → 7-Cyano-7-deazaguanine + H2O + ADP + Phosphate + H+ in the cytosol. 7-carboxy-7-carbaguanine:ammonia ligase (ADP-forming) (EC 6.3.4.20), encoded by kki:KKKWG1_0012.

Genes: kki:KKKWG1_1194, kki:KKKWG1_2080, fnf:BSQ88_09570, kki:KKKWG1_1117, mtuh:I917_06110, kki:KKKWG1_0982, koa:H3L93_08340, rha:RHA1_ro06665, roa:Pd630_LPD03332, kki:KKKWG1_0996, kki:KKKWG1_0713, cste:H3L98_06110, kki:KKKWG1_1780, kki:KKKWG1_0012

Subsystem: Folate biosynthesis